De Novo Triacylglycerol Biosynthesis TG(20:0/a-25:0/i-18:0) (SMP0109352, PW110395)

Organism: Bos taurus
Category: Metabolic

Summary
A triglyceride (TG, triacylglycerol, TAG, or triacylglyceride) is an ester derived from glycerol and three fatty acids. Triglycerides are the main constituents of body fat in humans and other animals, as well as vegetable fat. They are also present in the blood to enable the bidirectional transference of adipose fat and blood glucose from the liver, and are a major component of human skin oils (Wikipedia). De novo biosynthesis of triglycerides is also known as the phosphatidic acid pathway, and it is mainly associated with the liver and adipose tissue. All membrane-localized enzymes are coloured dark green in the image. First, dihydroxyacetone phosphate (or glycerone phosphate) from glycolysis is used by the cytosolic enzyme glycerol-3-phosphate dehydrogenase [NAD(+)] to synthesize sn-glycerol 3-phosphate. Second, the mitochondrial outer membrane enzyme glycerol-3-phosphate acyltransferase esterifies an acyl-group to the sn-1 position of sn-glycerol 3-phosphate to form 1-acyl-sn-glycerol 3-phosphate (lysophosphatidic acid or LPA). The next three steps are localized to the endoplasmic reticulum membrane. The enzyme 1-acyl-sn-glycerol-3-phosphate acyltransferase converts LPA into phosphatidic acid (1,2-diacyl-sn-glycerol 3-phosphate) by esterifying an acyl-group to the sn-2 position of the glycerol backbone. Next, magnesium-dependent phosphatidate phosphatase catalyzes the conversion of phosphatidic acid into diacylglycerol. Last, the enzyme diacylglycerol O-acyltransferase synthesizes triacylglycerol from diacylglycerol and a fatty acyl-CoA.

Proteins
Glycerol-3-phosphate dehydrogenase [NAD(+)], cytoplasmic (GPD1, Q5EA88); Dihydroxyacetone phosphate acyltransferase (GNPAT, A4IF87); Lipin 1 (LPIN1, E1BPE8); Diacylglycerol O-acyltransferase 1 (DGAT1, Q8MK44); 1-acyl-sn-glycerol-3-phosphate acyltransferase alpha (AGPAT1, Q95JH2)

Metabolites
Anteisopentacosanoyl-CoA; Coenzyme A; DG(20:0/a-25:0/0:0); Dihydroxyacetone phosphate; Eicosanoyl-CoA; Glycerol 3-phosphate; Hydrogen Ion; Isooctadecanoyl-CoA; LPA(20:0/0:0); NAD; NADH; PA(20:0/a-25:0); Phosphate; TG(20:0/a-25:0/i-18:0); Water

Reactions
1. NADH + Dihydroxyacetone phosphate + Hydrogen Ion => NAD + Glycerol 3-phosphate; enzyme: Glycerol-3-phosphate dehydrogenase [NAD(+)], cytoplasmic (GPD1)
2. Eicosanoyl-CoA + Glycerol 3-phosphate => Coenzyme A + LPA(20:0/0:0); enzyme: Dihydroxyacetone phosphate acyltransferase (GNPAT)
3. Transport: LPA(20:0/0:0) [Mitochondrial Outer Membrane] => LPA(20:0/0:0) [Endoplasmic Reticulum Membrane]
4. LPA(20:0/0:0) + Anteisopentacosanoyl-CoA => Coenzyme A + PA(20:0/a-25:0); enzyme: 1-acyl-sn-glycerol-3-phosphate acyltransferase alpha (AGPAT1)
5. Water + PA(20:0/a-25:0) => DG(20:0/a-25:0/0:0) + Phosphate; enzyme: Lipin 1 (LPIN1)
6. DG(20:0/a-25:0/0:0) + Isooctadecanoyl-CoA => Coenzyme A + TG(20:0/a-25:0/i-18:0); enzyme: Diacylglycerol O-acyltransferase 1 (DGAT1)

Linked pathways
Glycolysis via Dihydroxyacetone phosphate